NAD/NADHphosphorylationanddephosphorylation in an organism or community that the file does not name
Subsystem of PlantCoreMetabolism v2.0.0 (cropsinsilico/tissue-specific-FBA-models), a genome-scale metabolic model of an organism or community that the file does not name. It holds 4 reactions.

1. NADH-DEHYDROG-A-RXN:NADH dehydrogenase (ubiquinone) (NADH_DEHYDROG_A_RXN_mi), EC 1.6.5.3
   5 H+ [mitochondrion] + UBIQUINONE [mitochondrion innermembrane interacting with cristal space] + NADH [mitochondrion] -> NAD [mitochondrion] + 4 H+ [mitochondrial intermembrane space] + UBIQUINOL [mitochondrion innermembrane interacting with cristal space]

2. NADH-DEHYDROG-A-RXN:NADH dehydrogenase (ubiquinone) (NADH_DEHYDROG_A_RXN_mc), EC 1.6.5.3
   UBIQUINONE [mitochondrion innermembrane interacting with inter membrane space] + NADH [mitochondrion] + 5 H+ [mitochondrion] -> 4 H+ [cytoplasm] + NAD [mitochondrion] + UBIQUINOL [mitochondrion innermembrane interacting with inter membrane space]

3. RXN-7703:NIL (RXN_7703_c), EC 3.1.3.-
   H2O + 0.3 H+ + NADP -> 0.3 aPi + NAD + 0.7 Pi  (cytoplasm)

4. NADH-KINASE-RXN:NIL (NADH_KINASE_RXN_c), EC 2.7.1.86
   0.35 aATP + NADH + 0.65 ATP -> NADPH + 0.5 ADP + 0.85 H+ + 0.5 aADP  (cytoplasm)